EMBL GEMs Barnesiella intestinihominis YIT 11860: Mannan Metabolism
Organism: Barnesiella intestinihominis YIT 11860
3 reactions and 1 gene.
The model file names no subsystems; reactions are grouped by the subsystem or pathway that their identifiers have in BiGG, VMH, KEGG or MetaCyc, so a group may be only a fragment of its pathway.

- H2O + Mannotetraose → D-Mannose + Mannotriose (beta-1,4) in the cytosol. Mannase, encoded by HMPREF9448_RS08620.
- H2O + Mannotriose (beta-1,4) → D-Mannose + Mannobiose (beta-1,4) in the cytosol. Mannase, encoded by HMPREF9448_RS08620.
- H2O + Mannobiose (beta-1,4) → 2 D-Mannose in the cytosol. Mannase, encoded by HMPREF9448_RS08620.